Pathway: Biosynthesis of nucleotide sugars - Ruminococcus bovis
KEGG pathway ruj01250
Organism: Ruminococcus bovis (Prokaryotes > Bacteria > Clostridia > Ruminococcus)
Genes are placed on KEGG's reference pathway by orthology. The organism may not use every step.
Class: Pathway map

[UDP-MurNAc biosynthesis, Fru-6P => UDP-MurNAc (module M00995, complete in this genome)]
Step 1: D-Fructose 6-phosphate => D-Glucosamine 6-phosphate. L-Glutamine + D-Fructose 6-phosphate <=> L-Glutamate + D-Glucosamine 6-phosphate (R00768, EC 2.6.1.16). Catalysed by glutamine---fructose-6-phosphate transaminase (isomerizing): glmS (E5Z56_03945).
Step 2: D-Glucosamine 6-phosphate => alpha-D-Glucosamine 1-phosphate. alpha-D-Glucosamine 1-phosphate <=> D-Glucosamine 6-phosphate (R02060, EC 5.4.2.10). Catalysed by phosphoglucosamine mutase: E5Z56_01215.
Step 3: alpha-D-Glucosamine 1-phosphate => N-Acetyl-alpha-D-glucosamine 1-phosphate. Acetyl-CoA + alpha-D-Glucosamine 1-phosphate <=> CoA + N-Acetyl-alpha-D-glucosamine 1-phosphate (R05332, EC 2.3.1.157). Catalysed by bifunctional UDP-N-acetylglucosamine pyrophosphorylase / glucosamine-1-phosphate N-acetyltransferase: E5Z56_00610.
Step 4: N-Acetyl-alpha-D-glucosamine 1-phosphate => UDP-N-acetyl-alpha-D-glucosamine. UTP + N-Acetyl-alpha-D-glucosamine 1-phosphate <=> Diphosphate + UDP-N-acetyl-alpha-D-glucosamine (R00416, EC 2.7.7.23). Catalysed by bifunctional UDP-N-acetylglucosamine pyrophosphorylase / glucosamine-1-phosphate N-acetyltransferase: E5Z56_00610.
Step 5: UDP-N-acetyl-alpha-D-glucosamine => UDP-N-acetyl-3-(1-carboxyvinyl)-D-glucosamine. Phosphoenolpyruvate + UDP-N-acetyl-alpha-D-glucosamine <=> UDP-N-acetyl-3-(1-carboxyvinyl)-D-glucosamine + Orthophosphate (R00660, EC 2.5.1.7). Catalysed by UDP-N-acetylglucosamine 1-carboxyvinyltransferase: E5Z56_03415.
Step 6: UDP-N-acetyl-3-(1-carboxyvinyl)-D-glucosamine => UDP-N-acetylmuramate. UDP-N-acetylmuramate + NAD+ <=> UDP-N-acetyl-3-(1-carboxyvinyl)-D-glucosamine + NADH + H+ (R03191, EC 1.3.1.98). Catalysed by UDP-N-acetylmuramate dehydrogenase: murB (E5Z56_09155). Alternatively: UDP-N-acetylmuramate + NADP+ <=> UDP-N-acetyl-3-(1-carboxyvinyl)-D-glucosamine + NADPH + H+ (R03192, EC 1.3.1.98). Catalysed by UDP-N-acetylmuramate dehydrogenase: murB.

[UDP-Glc biosynthesis, Glc => UDP-Glc (module M00549, complete in this genome)]
Step 1: alpha-D-Glucose => alpha-D-Glucose 6-phosphate. ATP + alpha-D-Glucose <=> ADP + alpha-D-Glucose 6-phosphate (R01786, EC 2.7.1.2). Catalysed by glucokinase: E5Z56_04870.
Step 2: alpha-D-Glucose 6-phosphate => D-Glucose 1-phosphate. D-Glucose 1-phosphate <=> alpha-D-Glucose 6-phosphate (R00959, EC 5.4.2.2). Catalysed by phosphoglucomutase: E5Z56_00050.
Step 3: D-Glucose 1-phosphate => UDP-glucose. UTP + D-Glucose 1-phosphate <=> Diphosphate + UDP-glucose (R00289, EC 2.7.7.9). Catalysed by UTP--glucose-1-phosphate uridylyltransferase: galU (E5Z56_00220).

[UDP-Gal biosynthesis, Gal => UDP-Gal (module M00554, complete in this genome)]
Step 1: alpha-D-Galactose => alpha-D-Galactose 1-phosphate. ATP + alpha-D-Galactose <=> ADP + alpha-D-Galactose 1-phosphate (R01092, EC 2.7.1.6). Catalysed by galactokinase: E5Z56_03255.
Step 2: alpha-D-Galactose 1-phosphate => UDP-alpha-D-galactose. UDP-glucose + alpha-D-Galactose 1-phosphate <=> D-Glucose 1-phosphate + UDP-alpha-D-galactose (R00955, EC 2.7.7.12). Catalysed by UDPglucose--hexose-1-phosphate uridylyltransferase: galT (E5Z56_03245).

[dTDP-L-Rha biosynthesis, Glc-1P => dTDP-L-Rha (module M00793, partly present)]
Step 1: D-Glucose 1-phosphate => dTDP-glucose. Reaction R02328. No gene is listed for this step.
Step 2: dTDP-glucose => dTDP-4-oxo-6-deoxy-D-glucose. dTDP-glucose <=> dTDP-4-oxo-6-deoxy-D-glucose + H2O (R06513, EC 4.2.1.46). Catalysed by dTDP-glucose 4,6-dehydratase: rfbB (E5Z56_06040).
Step 3: dTDP-4-oxo-6-deoxy-D-glucose <=> dTDP-4-dehydro-beta-L-rhamnose (R06514, EC 5.1.3.13). Catalysed by dTDP-4-dehydrorhamnose 3,5-epimerase: rfbC (E5Z56_06050).
Step 4: dTDP-4-dehydro-beta-L-rhamnose => dTDP-L-rhamnose. dTDP-L-rhamnose + NADP+ <=> dTDP-4-dehydro-beta-L-rhamnose + NADPH + H+ (R02777, EC 1.1.1.133). Catalysed by dTDP-4-dehydrorhamnose reductase: rfbD (E5Z56_06045).

[CMP-KDO biosynthesis, ribulose-5P => CMP-KDO (module M00063, partly present)]
Step 1: D-Ribulose 5-phosphate => D-Arabinose 5-phosphate. D-Arabinose 5-phosphate <=> D-Ribulose 5-phosphate (R01530, EC 5.3.1.13). Catalysed by arabinose-5-phosphate isomerase: E5Z56_01675.
Step 2: D-Arabinose 5-phosphate => 3-Deoxy-D-manno-octulosonate 8-phosphate. Reaction R03254. No gene is listed for this step.
Step 3: 3-Deoxy-D-manno-octulosonate 8-phosphate => 3-Deoxy-D-manno-octulosonate. 3-Deoxy-D-manno-octulosonate 8-phosphate + H2O <=> 3-Deoxy-D-manno-octulosonate + Orthophosphate (R03350, EC 3.1.3.45). Catalysed by 3-deoxy-D-manno-octulosonate 8-phosphate phosphatase (KDO 8-P phosphatase): E5Z56_01670, E5Z56_01685.
Step 4: 3-Deoxy-D-manno-octulosonate => CMP-3-deoxy-D-manno-octulosonate. Reaction R03351. No gene is listed for this step.

[Further reactions]
  UDP-glucose <=> UDP-alpha-D-galactose (R00291, EC 5.1.3.2). Catalysed by UDP-glucose 4-epimerase: galE (E5Z56_02985), galE (E5Z56_03250).
  D-Glucose 1-phosphate => ADP-glucose. ATP + D-Glucose 1-phosphate <=> Diphosphate + ADP-glucose (R00948, EC 2.7.7.27). Catalysed by glucose-1-phosphate adenylyltransferase: E5Z56_07100, glgD (E5Z56_07105).
  alpha-D-Glucose 6-phosphate <=> D-Fructose 6-phosphate (R13199, EC 5.3.1.9). Catalysed by glucose-6-phosphate isomerase: E5Z56_08195.

[Modules complete in this genome]
  UDP-Glc biosynthesis, Glc => UDP-Glc (M00549)
  UDP-Gal biosynthesis, Gal => UDP-Gal (M00554)
  UDP-GlcNAc biosynthesis, prokaryotes, Fru-6P => UDP-GlcNAc (M00909)
  UDP-MurNAc biosynthesis, Fru-6P => UDP-MurNAc (M00995)
